MetaCyc:urea cycle in an organism or community that the file does not name
Subsystem of Model Exported from COBRA Toolbox (emilpaulitz/PCM), a genome-scale metabolic model of an organism or community that the file does not name. It holds 5 reactions and 6 genes.

1. rxn07456, EC 6.3.5.5
   2 Adenosine 5-triphosphate + Ammonia + Bicarbonate => 2 Adenosine 5-diphosphate + Orthophosphate + 2 H+, proton + Carbamoyl phosphate  (chloroplast)
   Genes: ATTanz_1_1G36510 or ATTanz_1_3G36820

2. 2-(Nomega-L-arginino)succinate arginine-lyase (fumarate-forming), EC 4.3.2.1
   N-(L-Arginino)succinate <=> L-Arginine + 2 H+, proton + Fumarate  (chloroplast)
   Genes: ATTanz_1_5G19070

3. L-arginine amidinohydrolase, EC 3.5.3.1
   H2O, water + L-Arginine <=> L-Ornithine + Urea  (chloroplast)
   Genes: At4g08870
   Note: Imported from aragem model, gpr from Uniprot

4. Carbamoyl-phosphate:L-ornithine carbamoyltransferase, EC 2.1.3.3
   L-Ornithine + Carbamoyl phosphate <=> Orthophosphate + L-Citrulline  (chloroplast)
   Genes: ATTanz_1_1G67150

5. L-Citrulline:L-aspartate ligase (AMP-forming), EC 6.3.4.5
   Adenosine 5-triphosphate + Aspartate + L-Citrulline => Diphosphate, Pyrophosphate + Adenosine 5-monophosphate + N-(L-Arginino)succinate  (chloroplast)
   Genes: ATTanz_1_4G31810

Genes: ATTanz_1_5G19070, ATTanz_1_1G67150, ATTanz_1_4G31810, ATTanz_1_1G36510, ATTanz_1_3G36820, At4g08870